Alanine and aspartate metabolism in Bifidobacterium pseudocatenulatum IPLA36007
Subsystem of AGORA2 Bifidobacterium pseudocatenulatum IPLA36007, a genome-scale metabolic model of Bifidobacterium pseudocatenulatum IPLA36007, version 2.01. It holds 6 reactions and 6 genes.

1. Alanine Racemase, EC 5.1.1.1
   L-alanine <-> D-alanine  (cytosol)
   Genes: AW18_RS07235

2. D-alanine--D-alanine ligase (EC 6.3.2.4)
   2 D-alanine + ATP -> ADP + D-Alanyl-D-alanine + H+ + phosphate  (cytosol)

3. Argininosuccinate Synthase, EC 6.3.4.5
   L-aspartate + ATP + L-citrulline -> AMP + N(omega)-(L-Arginino)succinate + H+ + Diphosphate  (cytosol)
   Genes: AW18_RS00850

4. Argininosuccinate Lyase, EC 4.3.2.1
   N(omega)-(L-Arginino)succinate <-> L-arginine + Fumarate  (cytosol)
   Genes: AW18_RS00855

5. Asparagine Synthase (Glutamine-Hydrolysing), EC 6.3.5.4
   L-aspartate + ATP + L-glutamine + H2O -> AMP + L-asparagine + L-glutamate + H+ + Diphosphate  (cytosol)

6. Aspartate Transaminase, EC 2.6.1.1
   2-Oxoglutarate + L-aspartate <-> L-glutamate + Oxaloacetate  (cytosol)
   Genes: AW18_RS07135 or AW18_RS03175 or AW18_RS03420

Genes: AW18_RS07235, AW18_RS00855, AW18_RS00850, AW18_RS07135, AW18_RS03175, AW18_RS03420